571.706 (emmamglass/ProbioticsAndWomensHealth): Inositol phosphate metabolism
Organism: Klebsiella oxytoca
10 reactions and 18 genes.
The model file names no subsystems; reactions are grouped by the subsystem or pathway that their identifiers have in BiGG, VMH, KEGG or MetaCyc, so a group may be only a fragment of its pathway.
Identifiers like kox:KOX_27375 are KEGG genes, often of other species, which seem to stand in for this genome's matching genes.

1. 1D-myo-Inositol 1-phosphate phosphohydrolase (rxn30897_c), EC 3.1.3.25
   Inositol 1-phosphate + H2O => L-Inositol + Phosphate  (cytosol)
   Genes: kox:KOX_27375 or kok:KONIH1_07980

2. 1D-myo-Inositol 4-phosphate phosphohydrolase (rxn28169_c), EC 3.1.3.25
   Inositol 4-phosphate + H2O => Phosphate + L-Inositol  (cytosol)
   Genes: kox:KOX_27375 or kok:KONIH1_07980

3. D-Chiro-Inositol:Nad+ Oxidoreductase (rxn16798_c), EC 1.1.1.18, 1.1.1.369
   (+)-chiro-inositol + NAD <=> (2R,3R,4S,5S,6R)-2,3,4,5,6-pentahydroxycyclohexanone + NADH + H+  (cytosol)
   Genes: koe:A225_1478 or brx:BH708_13560 or kpi:D364_23810

4. 2,4,6/3,5-pentahydroxycyclohexanone 2-isomerase (rxn16799_c), EC 5.3.99.-, 5.3.99.11
   (2R,3R,4S,5S,6R)-2,3,4,5,6-pentahydroxycyclohexanone <=> 2-Inosose  (cytosol)
   Genes: koe:A225_0547

5. 2,4,6/3,5-Pentahydroxycyclohexanone hydro-lyase (rxn02007_c), EC 4.2.1.44
   2-Inosose => DKDI + H2O  (cytosol)
   Genes: kox:KOX_09395 or kox:KOX_20350 or baml:BAM5036_3594

6. scyllo-inositol:NADP+ oxidoreductase (rxn16801_c), EC 1.1.1.-, 1.1.1.371
   scyllo-Inositol + NADP <=> NADPH + H+ + 2-Inosose  (cytosol)
   Genes: eol:Emtol_3117 or pay:PAU_02122 or bacq:DOE78_03270 or bsaf:BSL056_15760 or ans:ArsFIN_19550

7. 3D-(3,5/4)-Trihydroxycyclohexane-1,2-Dione Acylhydrolase (Decyclizing) (rxn12147_c), EC 3.7.1.-, 3.7.1.22
   5-Deoxy glucuronic acid + H+ => H2O + DKDI  (cytosol)
   Genes: kox:KOX_09380

8. 5-Deoxy-Glucuranate Isomerase (rxn12146_c), EC 5.3.1.-
   5-Deoxy glucuronic acid <=> DKH  (cytosol)
   Genes: koc:AB185_33210

9. ATP:5-dehydro-2-deoxy-D-gluconate 6-phosphotransferase (rxn03023_c), EC 2.7.1.92
   5-Dehydro-2-deoxy-D-gluconate + ATP <=> DKHP + ADP + H+  (cytosol)
   Genes: kox:KOX_09375

10. 6-Phytase (rxn32084_c), EC 3.1.3.26, 3.1.3.62
   Phytate + H2O <=> Inositol 1,2,3,5,6-pentakisphosphate + Phosphate  (cytosol)
   Genes: kom:HR38_12765